# Naphthalene degradation - Rhizorhabdus wittichii DC-6
KEGG pathway sphd00626
Organism: Rhizorhabdus wittichii DC-6 (Prokaryotes > Bacteria > Alphaproteobacteria > Rhizorhabdus)
Genes are placed on KEGG's reference pathway by orthology. The organism may not use every step.
Class: Metabolism > Xenobiotics biodegradation and metabolism

Reactions
  Salicylate => 2,5-Dihydroxybenzoate. Salicylate + NADH + Oxygen + H+ <=> 2,5-Dihydroxybenzoate + NAD+ + H2O (R07709, EC 1.14.13.172). Catalysed by salicylate 5-hydroxylase large subunit: HY78_10295; salicylate 5-hydroxylase small subunit: HY78_10290, HY78_22215.
  Salicylate => 2,5-Dihydroxybenzoate. Salicylate + NADPH + Oxygen + H+ <=> 2,5-Dihydroxybenzoate + NADP+ + H2O (R07710, EC 1.14.13.172). Catalysed by salicylate 5-hydroxylase large subunit: HY78_10295; salicylate 5-hydroxylase small subunit: HY78_10290, HY78_22215.
  1-Hydroxymethylnaphthalene => 1-Naphthaldehyde. 1-Hydroxymethylnaphthalene + NAD+ <=> 1-Naphthaldehyde + NADH + H+ (R06917, EC 1.1.1.1). Catalysed by S-(hydroxymethyl)glutathione dehydrogenase / alcohol dehydrogenase: HY78_15070, HY78_15615, HY78_20680; alcohol dehydrogenase, propanol-preferring: HY78_07785, HY78_28105, HY78_24680.
  (2-Naphthyl)methanol => 2-Naphthaldehyde. (2-Naphthyl)methanol + NAD+ <=> 2-Naphthaldehyde + NADH + H+ (R06927, EC 1.1.1.1). Catalysed by S-(hydroxymethyl)glutathione dehydrogenase / alcohol dehydrogenase: HY78_15070, HY78_15615, HY78_20680; alcohol dehydrogenase, propanol-preferring: HY78_07785, HY78_28105, HY78_24680.
